Organism: Homo sapiens
Category: Metabolite Pathway / Metabolic

Description
A triglyceride (TG, triacylglycerol, TAG, or triacylglyceride) is an ester derived from glycerol and three fatty acids. Triglycerides are the main constituents of body fat in humans and other animals, as well as vegetable fat. They are also present in the blood to enable the bidirectional transference of adipose fat and blood glucose from the liver, and are a major component of human skin oils. (Wikipedia) De novo biosynthesis of triglycerides is also known as the phosphatidic acid pathway, and it is mainly associated with the liver and adipose tissue. All membrane-localized enzymes are coloured dark green in the image. First, dihydroxyacetone phosphate (or glycerone phosphate) from glycolysis is used by the cytosolic enzyme glycerol-3-phosphate dehydrogenase [NAD(+)] to synthesize sn-glycerol 3-phosphate. Second, the mitochondrial outer membrane enzyme glycerol-3-phosphate acyltransferase esterifies an acyl-group to the sn-1 position of sn-glycerol 3-phosphate to form 1-acyl-sn-glycerol 3-phosphate (lysophosphatidic acid or LPA). The next three steps are localized to the endoplasmic reticulum membrane. The enzyme 1-acyl-sn-glycerol-3-phosphate acyltransferase converts LPA into phosphatidic acid (1,2-diacyl-sn-glycerol 3-phosphate) by esterifying an acyl-group to the sn-2 position of the glycerol backbone. Next, magnesium-dependent phosphatidate phosphatase catalyzes the conversion of phosphatidic acid into diacylglycerol. Last, the enzyme diacylglycerol O-acyltransferase synthesizes triacylglycerol from diacylglycerol and a fatty acyl-CoA.

Reactions and transport
1. NADH + Dihydroxyacetone phosphate + Hydrogen Ion => NAD + Glycerol 3-phosphate; enzyme: Glycerol-3-phosphate dehydrogenase [NAD(+)], cytoplasmic (GPD1)
2. Octanoyl-CoA + Glycerol 3-phosphate => Coenzyme A + LPA(8:0/0:0); enzyme: Glycerol-3-phosphate acyltransferase 1, mitochondrial (GPAM)
3. LPA(8:0/0:0) + Anteisotridecanoyl-CoA => Coenzyme A + PA(8:0/a-13:0); enzyme: 1-acyl-sn-glycerol-3-phosphate acyltransferase alpha (AGPAT1)
4. Water + PA(8:0/a-13:0) => DG(8:0/a-13:0/0:0) + Phosphate; enzyme: Phosphatidate phosphatase LPIN1 (LPIN1)
5. Isohexadecanoyl-CoA + DG(8:0/a-13:0/0:0) => Coenzyme A + TG(8:0/a-13:0/i-16:0); enzyme: Diacylglycerol O-acyltransferase 1 (DGAT1)

Linked pathways
Glycolysis via Dihydroxyacetone phosphate

Proteins
Glycerol-3-phosphate acyltransferase 1, mitochondrial (GPAM, Q9HCL2); Glycerol-3-phosphate dehydrogenase [NAD(+)], cytoplasmic (GPD1, P21695); 1-acyl-sn-glycerol-3-phosphate acyltransferase alpha (AGPAT1, Q99943); Diacylglycerol O-acyltransferase 1 (DGAT1, O75907); Phosphatidate phosphatase LPIN1 (LPIN1, Q14693)

Metabolites
Anteisotridecanoyl-CoA; Coenzyme A; DG(8:0/a-13:0/0:0); Dihydroxyacetone phosphate; Glycerol 3-phosphate; Hydrogen Ion; Isohexadecanoyl-CoA; LPA(8:0/0:0); NAD; NADH; Octanoyl-CoA; PA(8:0/a-13:0); Phosphate; TG(8:0/a-13:0/i-16:0); Water

References
PMID 18238778, PMID 21873652, PMID 16214399, PMID 8944226, PMID 24549054, PMID 7772607, PMID 14702039, PMID 17974005

Pathway: De Novo Triacylglycerol Biosynthesis TG(8:0/a-13:0/i-16:0) (SMP0037393, PW038296)